AGORA2 Helicobacter pylori NQ4110: Miscellaneous
Organism: Helicobacter pylori NQ4110
11 reactions and 18 genes.
Reactions are grouped by the subsystem they have in other AGORA2 strains.

- Amide + H2O ⇌ R total + Ammonium in the cytoplasm. Amide hydrolase, encoded by AYS32_RS04310.
- 2,3-bisphosphonato-D-glycerate(5-) + ATP + H+ ⇌ ADP + Cyclic 2,3-bisphospho-D-glycerate + phosphate in the cytoplasm. cyclic 2,3-diphosphoglycerate synthase, encoded by AYS32_RS02960.
- L-arginine + Glyceraldehyde 3-phosphate ⇌ H+ + L-N2-(2-Carboxyethyl)arginine + phosphate in the cytoplasm. D-Glyceraldehyde 3-phosphate phosphatase, encoded by AYS32_RS03795 or WP_000346561.1.
- CO2 + H2O ⇌ H+ + Bicarbonate in the cytoplasm. Carboxylic Acid Dissociation (EC 4.2.1.1), encoded by AYS32_RS00855 or WP_000387134.1 or WP_001876268.1 or AYS32_RS05905 or WP_000650193.1.
- tRNA-Containing-N7-Methylguanine + S-Adenosyl-L-homocysteine + H+ ⇌ tRNA-Guanine + S-Adenosyl-L-methionine in the cytoplasm. S-Adenosyl-L-Methionine:tRNA Guanine N7-Methyltransferase; (EC 2.1.1.33), encoded by WP_025445867.1 or WP_001050899.1.
- N-Substituted-Aminoacyl-tRNA + H2O → N-Substituted-Amino-Acid + tRNA in the cytoplasm. Aminoacyl-tRNA Aminoacylhydrolase (EC 3.1.1.29), encoded by AYS32_RS03195.
- 2-Hydroxymethylnaphthalene + NAD+ ⇌ 2-Naphthaldehyde + H+ + NADH in the cytoplasm. alcohol:NAD+ oxidoreductase, encoded by AYS32_RS07400.
- 1-Hydroxymethylnaphthalene + NAD+ ⇌ 1-Naphthaldehyde + H+ + NADH in the cytoplasm. alcohol:NAD+ oxidoreductase, encoded by AYS32_RS07400.
- Primary alcohol + NAD+ ⇌ Aldehyde + H+ + NADH in the cytoplasm. primary_alcohol:NAD+ oxidoreductase, encoded by AYS32_RS07400.
- Hydrogen peroxide + methanol → formaldehyde + 2 H2O in the cytoplasm. Peroxidase (Multiple Substrates) (EC 1.11.1.21, 1.11.1.6, 1.11.1.7), encoded by AYS32_RS04900 or AYS32_RS03125 or WP_000247363.1 or WP_000719573.1 or WP_000961662.1.
- Secondary alcohol + NAD+ ⇌ H+ + Ketone + NADH in the cytoplasm. Secondary_alcohol:NAD+ oxidoreductase, encoded by AYS32_RS07400.